EMBL GEMs Paenibacillus alvei DSM 29: genome-scale metabolic model of Paenibacillus alvei DSM 29
Built automatically with CarveMe from the RefSeq genome (Machado et al. 2018, PMID 30192979).

The model has 1611 reactions, 1163 metabolites and 843 genes. Metabolites by compartment: cytosol 804, periplasm 181, extracellular space 178.
The model file names no subsystems; reactions are grouped by the subsystem or pathway that their identifiers have in BiGG, VMH, KEGG or MetaCyc, so a group may be only a fragment of its pathway.

Subsystems (reactions, genes):
- Exchange and demand reactions: 178, 0
- Transport, Inner Membrane: 120, 55
- Cofactor and Prosthetic Group Biosynthesis: 111, 99
- Cell Envelope Biosynthesis: 107, 49
- Glycerophospholipid metabolism: 102, 16
- Transport: 97, 115
- Nucleotide Salvage Pathway: 90, 60
- Alternate Carbon Metabolism: 81, 74
- Transport, Outer Membrane Porin: 79, 3
- Membrane Lipid Metabolism: 50, 18
- Transport, extracellular: 36, 26
- Inorganic Ion Transport and Metabolism: 35, 19
- Arginine and proline metabolism: 28, 29
- Purine and Pyrimidine Biosynthesis: 20, 23
- Tyrosine, Tryptophan, and Phenylalanine Metabolism: 20, 25
- Amino acids and related molecules: 20, 17
- Methionine Metabolism: 19, 13
- Reactions with no subsystem: 19, 16
- Murein Recycling: 18, 7
- Glycolysis / Gluconeogenesis: 18, 24
- Valine, leucine, and isoleucine metabolism: 15, 15
- Cysteine Metabolism: 14, 14
- Transport, Outer Membrane: 13, 3
- Histidine metabolism: 13, 15
- Threonine and Lysine Metabolism: 13, 14
- Pentose phosphate pathway: 13, 14
- Nucleotides and nucleic acids: 11, 6
- Oxidative Phosphorylation: 11, 13
- Citric Acid Cycle: 10, 11
- Membrane Metabolism: 10, 3
- Murein Biosynthesis: 10, 5
- Amino Acid Metabolism: 9, 5
- Pyruvate metabolism: 9, 11
- Carbohydrates and related molecules: 9, 9
- Glycine and Serine Metabolism: 9, 11
- Folate Metabolism: 9, 7
- Nitrogen metabolism: 8, 4
- Lipids: 7, 12
- Anaplerotic Reactions: 7, 8
- Alanine and Aspartate Metabolism: 6, 11
- Methylglyoxal Metabolism: 6, 7
- Fatty acid activation: 6, 3
- Aromatic Compounds Degradation, B Ketoadipate pathway: 5, 2
- Vitamins and Cofactor Biosynthesis: 5, 6
- Butanoate metabolism: 4, 4
- TCA cycle: 4, 4
- 4 hydroxyphenylacetate catabolism: 4, 2
- Pyrimidine metabolism: 4, 3
- Valine, leucine and isoleucine degradation: 4, 4
- Central Metabolism: 4, 8
- Glutamate metabolism: 4, 5
- Lipopolysaccharide Biosynthesis / Recycling: 4, 0
- Aromatic Acid Breakdown: 3, 3
- Fatty Acid Degradation: 3, 8
- Starch metabolism: 3, 2
- Membrane bioenergetics: 3, 8
- Fatty Acid Metabolism: 3, 0
- Fructose and mannose metabolism: 3, 4
- Galactose metabolism: 3, 1
- Glyoxylate and dicarboxylate metabolism: 3, 3
- Fatty acid synthesis: 3, 6
- Pentose and glucuronate interconversions: 3, 1
- Propanoate metabolism: 2, 1
- Nucleotide Metabolism: 2, 2
- Nucleotides: 2, 2
- Glycerolipid metabolism: 2, 4
- Sulfur metabolism: 2, 1
- Glycine, serine and threonine metabolism: 2, 2
- Starch and sucrose metabolism: 2, 2
- Other Amino Acid Metabolism: 2, 3
- Secondary transporters: 2, 0
- Folate biosynthesis: 2, 2
- Riboflavin metabolism: 2, 2
- Energy Metabolism: 2, 0
- Respiratory chain: 2, 1
- Putative Transporters: 2, 1
- Glyoxylate Metabolism: 2, 2
- Nitrite metabolism: 2, 2
- Tyrosine metabolism: 2, 1
- Biomass and maintenance functions: 2, 3
- Ubiquinone and other terpenoid-quinone biosynthesis: 1, 0
- Benzoate degradation: 1, 3
- Carbohydrate Metabolism: 1, 1
- Vitamins & Cofactor Biosynthesis: 1, 2
- Purine metabolism (De novo): 1, 2
- Urea cycle/amino group metabolism: 1, 1
- Coenzymes and prosthetic groups: 1, 1
- Cellulose Metabolism: 1, 1
- Other function: 1, 1
- Alternate Carbon and Nitrogen source, Amines and Polyamines Metabolism: 1, 1
- UTP/CTP de novo Synthesis: 1, 1
- Photosynthesis: 1, 0
- One carbon pool by folate: 1, 1
- Glycogen Metabolism: 1, 1
- Calvin cycle/Pentose phosphate pathway: 1, 1
- Terpenoid backbone biosynthesis: 1, 1
- Fatty acid elongation: 1, 5
- 1 2 Propanediol Catabolism: 1, 1
- Inositol Metabolism: 1, 1
- Nicotinate and nicotinamide metabolism: 1, 1
- Purine metabolism: 1, 0
- Nitrate Reduction Pathway: 1, 0
- Photorespiration/Glyoxylate Degredation: 1, 1
- NAD Metabolism: 1, 2
- Respiration: 1, 1
- Raffinose Metabolism: 1, 1
- Alternate Carbon source: 1, 1
- Glycogen and sucrose metabolism: 1, 1
- Oxidoreduction of electron transfer metabolites: 1, 1
- SUCC transport: 1, 1
- SUC transport: 1, 0
- Phosphate and sulfur: 1, 1
- Lipopolysaccharide biosynthesis: 1, 1
- Cofactor and Prosthetic Group Metabolism: 1, 5
- Thiamine metabolism: 1, 1
- Tryptophan metabolism: 1, 4
- Aminosugar metabolism: 1, 1

Biomass reaction Biomass reaction: 0.000215957 10-Formyltetrahydrofolate + 0.497466 L-Alanine + 0.000215957 S-Adenosyl-L-methionine + 0.286451 L-Arginine + 0.233442 L-Asparagine + 0.233442 L-Aspartate + 52.4155 ATP + 0.00504062 Calcium + 0.00504062 Chloride + 0.000557809 Coenzyme A + 9.68419e-05 Co2+ + 0.129292 CTP + 0.000686609 Cu2+ + 0.0886878 L-Cysteine + 0.0253397 DATP + 0.0261638 DCTP + 0.0261638 DGTP + 0.0253397 DTTP + 0.000215957 Flavin adenine dinucleotide oxidized + 0.00650293 Fe2+ + 0.00756142 Fe3+ + 0.254849 L-Glutamine + 0.254849 L-Glutamate + 0.59329 Glycine + 0.208303 GTP + 47.0666 H2O + 0.0917461 L-Histidine + 0.281354 L-Isoleucine + 0.189029 Potassium + 0.436303 L-Leucine + 0.332324 L-Lysine + 0.148832 L-Methionine + 0.00840103 Magnesium + 0.000215957 5,10-Methylenetetrahydrofolate + 0.000669178 Mn2+ + 9.68419e-05 Menaquinol 8 + 0.00177318 Nicotinamide adenine dinucleotide + 0.000432883 Nicotinamide adenine dinucleotide phosphate + 0.179414 L-Phenylalanine + 0.214074 L-Proline + 0.000215957 Pyridoxal 5'-phosphate + 0.000215957 Riboflavin + 0.208977 L-Serine + 0.004201 Sulfate + 0.000215957 5,6,7,8-Tetrahydrofolate + 0.000215957 Thiamine diphosphate + 0.245675 L-Threonine + 0.0550478 L-Tryptophan + 0.133541 L-Tyrosine + 0.0968419 Undecaprenyl-diphospho-N-acetylmuramoyl-(N-acetylglucosamine)-L-ala-D-glu-meso-2,6-diaminopimeloyl-D-ala-D-ala + 0.139553 UTP + 0.409798 L-Valine + 0.000330231 Zinc => 52.2462 ADP + 52.2462 H+ + 52.242 Phosphate + 0.749462 Diphosphate